KBase model GCF_000007325.1: Peptidoglycan biosynthesis
Organism: Fusobacterium nucleatum subsp. nucleatum ATCC 25586
5 reactions and 3 genes.
The model file names no subsystems; reactions are grouped by the subsystem or pathway that their identifiers have in BiGG, VMH, KEGG or MetaCyc, so a group may be only a fragment of its pathway.

1. Undecaprenyl-diphosphate phosphohydrolase (rxn03901_c0), EC 3.6.1.27
   H2O + Bactoprenyl diphosphate -> Phosphate + 2 H+ + Undecaprenylphosphate  (cytosol)
   Genes: FN1702

2. UDPMurAc(oyl-L-Ala-D-gamma-Glu-L-Lys-D-Ala-D-Ala):undecaprenyl-phosphate phospho-N-acetylmuramoyl-pentapeptide-transferase (rxn03903_c0), EC 2.7.8.13
   Undecaprenylphosphate + UDPMurAc(oyl-L-Ala-D-gamma-Glu-L-Lys-D-Ala-D-Ala) <-> UMP + MurAc(oyl-L-Ala-D-gamma-Glu-L-Lys-D-Ala-D-Ala)-diphospho- undecaprenol  (cytosol)
   Genes: FN1459

3. UDP-N-acetylmuramoyl-L-alanyl-gamma-D-glutamyl-meso-2,6-diaminopimeloyl-D-alanyl-D-alanine:undecaprenyl-phosphate phospho-N-acetylmuramoyl-pentapeptide-transferase (rxn03904_c0), EC 2.7.8.13
   Undecaprenylphosphate + UDP-N-acetylmuramoyl-L-alanyl-D-glutamyl-6-carboxy-L-lysyl-D-alanyl- D-alanine <-> UMP + Undecaprenyl-diphospho-N-acetylmuramoyl-L-alanyl-D-glutamyl-meso-2-6-diaminopimeloyl-D-alanyl-D-alanine  (cytosol)
   Genes: FN1459

4. UDP-N-acetyl-D-glucosamine:undecaprenyl-diphospho-N-acetylmuramoyl-L-alanyl-gamma-D-glutamyl-meso-2,6-diaminopimeloyl-D-alanyl-D-alanine 4-beta-N-acetylglucosaminlytransferase (rxn03408_c0), EC 2.4.1.227
   UDP-N-acetylglucosamine + Undecaprenyl-diphospho-N-acetylmuramoyl-L-alanyl-D-glutamyl-meso-2-6-diaminopimeloyl-D-alanyl-D-alanine <-> UDP + Undecaprenyl-diphospho-N-acetylmuramoyl--N-acetylglucosamine-L-ala-D-glu-meso-2-6-diaminopimeloyl-D-ala-D-ala  (cytosol)
   Genes: FN1457

5. UDP-N-acetyl-D-glucosamine:N-acetyl-alpha-D-muramyl(oyl-L-Ala-gamma-D-Glu-L-Lys-D-Ala-D-Ala)-diphosphoundecaprenol 4-beta-N-acetylglucosaminlytransferase (rxn03933_c0), EC 2.4.1.227
   UDP-N-acetylglucosamine + MurAc(oyl-L-Ala-D-gamma-Glu-L-Lys-D-Ala-D-Ala)-diphospho- undecaprenol <-> UDP + Undecaprenyl-diphospho-N-acetylmuramoyl-(N-acetylglucosamine)-L-alanyl-gamma-D-glutamyl-L-lysyl-D-alanyl-D-alanine  (cytosol)
   Genes: FN1457